Fructose and mannose metabolism in Lacticaseibacillus paracasei
Subsystem of Lactobacillus paracasei strain 525_LPAR (Tjmoutinho/Lactobacillus), a genome-scale metabolic model of Lacticaseibacillus paracasei. It holds 8 reactions and 12 genes.
The model file names no subsystems; reactions are grouped by the subsystem or pathway that their identifiers have in BiGG, VMH, KEGG or MetaCyc, so a group may be only a fragment of its pathway.

reaction | equation | compartment | EC | gene rule | PMID
rxn02313_c: rxn02313 | NADPH + H+ + L-Sorbose 1P ⇌ NADP + Sorbitol 6-phosphate | cytosol | 1.1.1.- | 1597_._26_._peg_._3209 | -
rxn03886_c: D-sorbitol-6-phosphate:NAD 2-oxidoreductase | NAD + Sorbitol 6-phosphate ⇌ NADH + H+ + D-fructose-6-phosphate | cytosol | 1.1.1.140 | 1597_._26_._peg_._196 or 1597_._26_._peg_._196 | -
rxn02262_c: ATP:6-deoxy-L-galactose 1-phosphotransferase | ATP + L-Fucose ⇌ ADP + H+ + L-Fucose 1-phosphate | cytosol | 2.7.1.52 | 1597_._26_._peg_._1170 | -
rxn00627_c: ATP:D-fructose 1-phosphotransferase | ATP + D-Fructose ⇌ ADP + H+ + D-fructose-1-phosphate | cytosol | 2.7.1.3 | 1597_._26_._peg_._2651 | -
rxn01492_c: ATP:D-fructose-1-phosphate 6-phosphotransferase | ATP + D-fructose-1-phosphate ⇌ ADP + H+ + D-fructose-1,6-bisphosphate | cytosol | 2.7.1.56 | ((1597_._26_._peg_._1385 or 1597_._26_._peg_._1960) and 1597_._26_._peg_._1170) or 1597_._26_._peg_._1972 | -
rxn01870_c: D-Fructose 1-phosphate D-glyceraldehyde-3-phosphate-lyase | D-fructose-1-phosphate ⇌ Glycerone-phosphate + D-Glyceraldehyde | cytosol | 4.1.2.13 | 1597_._26_._peg_._3285 or 1597_._26_._peg_._52 | -
rxn01621_c: L-Rhamnulose-1-phosphate lactaldehyde-lyase | L-Rhamnulose 1-phosphate ⇌ Glycerone-phosphate + L-Lactaldehyde | cytosol | 4.1.2.19 | 1597_._26_._peg_._1588 or 1597_._26_._peg_._500 | -
rxn01329_c: D-Mannose 6-phosphate 1,6-phosphomutase | D-mannose-6-phosphate ⇌ D-Mannose1-phosphate | cytosol | 5.4.2.8 | 1597_._26_._peg_._3019 | -

Genes: 1597_._26_._peg_._1385, 1597_._26_._peg_._1960, 1597_._26_._peg_._1170, 1597_._26_._peg_._1972, 1597_._26_._peg_._196, 1597_._26_._peg_._3209, 1597_._26_._peg_._2651, 1597_._26_._peg_._3285, 1597_._26_._peg_._52, 1597_._26_._peg_._1588, 1597_._26_._peg_._500, 1597_._26_._peg_._3019